One subsystem of EMBL GEMs Chryseobacterium antarcticum LMG 24720, a genome-scale metabolic model of Chryseobacterium antarcticum LMG 24720: 21 reactions and 20 genes.
The model file names no subsystems; reactions are grouped by the subsystem or pathway that their identifiers have in BiGG, VMH, KEGG or MetaCyc, so a group may be only a fragment of its pathway.

reaction | equation | compartment | EC | gene rule | PMID
3-deoxy-D-arabino-heptulosonate 7-phosphate synthetase | D-Erythrose 4-phosphate + H2O + Phosphoenolpyruvate → 2-Dehydro-3-deoxy-D-arabino-heptonate 7-phosphate + Phosphate | cytosol | 2.5.1.54 | WP_034720649.1 | -
3-dehydroquinate synthase | 2-Dehydro-3-deoxy-D-arabino-heptonate 7-phosphate → 3-Dehydroquinate + Phosphate | cytosol | 4.2.3.4 | WP_034716557.1 | -
3-dehydroquinate dehydratase, irreversible | 3-Dehydroquinate → 3-Dehydroshikimate + H2O | cytosol | 4.2.1.10 | WP_034719003.1 | -
Shikimate dehydrogenase | 3-Dehydroshikimate + H+ + NADPH ⇌ NADP+ + Shikimate | cytosol | 1.1.1.282 | WP_034720164.1 | -
Shikimate kinase | ATP + Shikimate → ADP + H+ + Shikimate 5-phosphate | cytosol | 2.7.1.71 | WP_034717057.1 | -
3-phosphoshikimate 1-carboxyvinyltransferase | Phosphoenolpyruvate + Shikimate 5-phosphate ⇌ 5-O-(1-Carboxyvinyl)-3-phosphoshikimate + Phosphate | cytosol | 2.5.1.19 | WP_034719108.1 | -
Chorismate synthase | 5-O-(1-Carboxyvinyl)-3-phosphoshikimate → Chorismate + Phosphate | cytosol | 4.2.3.5 | WP_034719228.1 | -
Anthranilate synthase | Chorismate + L-Glutamine → Anthranilate + L-Glutamate + H+ + Pyruvate | cytosol | 4.1.3.27 | WP_034717802.1 or WP_034720454.1 or WP_034720457.1 or (WP_034720454.1 and WP_034720457.1) | -
Anthranilate phosphoribosyltransferase | Anthranilate + 5-Phospho-alpha-D-ribose 1-diphosphate → Diphosphate + N-(5-Phospho-D-ribosyl)anthranilate | cytosol | 2.4.2.18 | WP_034720454.1 or WP_034720457.1 or WP_034720459.1 | -
Phosphoribosylanthranilate isomerase (irreversible) | N-(5-Phospho-D-ribosyl)anthranilate → 1-(2-Carboxyphenylamino)-1-deoxy-D-ribulose 5-phosphate | cytosol | 5.3.1.24 | WP_034720464.1 | -
Indole-3-glycerol-phosphate synthase | 1-(2-Carboxyphenylamino)-1-deoxy-D-ribulose 5-phosphate + H+ → C'-(3-Indolyl)-glycerol 3-phosphate + CO2 + H2O | cytosol | 4.1.1.48 | WP_034720462.1 or WP_034720464.1 | -
Tryptophan synthase (indoleglycerol phosphate) | C'-(3-Indolyl)-glycerol 3-phosphate + L-Serine → Glyceraldehyde 3-phosphate + H2O + L-Tryptophan | cytosol | 4.2.1.20 | WP_034721512.1 or (WP_034721510.1 and WP_034721512.1) | -
Tryptophanase (L-tryptophan) | H2O + L-Tryptophan ⇌ Indole + Ammonium + Pyruvate | cytosol | 4.1.99.1 | WP_034717851.1 | -
Tryptophan synthase (indole) | Indole + L-Serine → H2O + L-Tryptophan | cytosol | 4.2.1.20 | WP_034721510.1 | -
Phenylalanine transaminase | 2-Oxoglutarate + L-Phenylalanine ⇌ L-Glutamate + Phenylpyruvate | cytosol | 2.6.1.9 | WP_034719409.1 or WP_034720670.1 | -
Tyrosine transaminase | 2-Oxoglutarate + L-Tyrosine ⇌ 3-(4-Hydroxyphenyl)pyruvate + L-Glutamate | cytosol | 2.6.1.1, 2.6.1.5, 2.6.1.57 | WP_034719409.1 or WP_034720670.1 | -
Chorismate mutase | Chorismate → Prephenate | cytosol | 5.4.99.5 | WP_034720649.1 | -
Prephenate dehydrogenase | NAD+ + Prephenate → 3-(4-Hydroxyphenyl)pyruvate + CO2 + NADH | cytosol | 1.3.1.12 | WP_034720500.1 | -
Prephenate dehydratase | H+ + Prephenate → CO2 + H2O + Phenylpyruvate | cytosol | 4.2.1.91 | WP_034717033.1 | -
Indole 3 pyruvate decarboxylase | H+ + Indolepyruvate ⇌ CO2 + Indole 3 acetaldehyde | cytosol | 4.1.1.74 | - | -
Indolepyruvate ferredoxin oxidoreductase | CoA + Indolepyruvate + Ferredoxin (oxidized form 4:2) ⇌ CO2 + H+ + Ferredoxin (reduced form 4:2) + S-2-(indol-3-yl)acetyl-CoA | cytosol | - | - | -

Genes: WP_034720454.1, WP_034720457.1, WP_034720459.1, WP_034717802.1, WP_034720649.1, WP_034719228.1, WP_034716557.1, WP_034719003.1, WP_034720462.1, WP_034720464.1, WP_034719409.1, WP_034720670.1, WP_034720500.1, WP_034717033.1, WP_034719108.1, WP_034720164.1, WP_034717057.1, WP_034717851.1, WP_034721512.1, WP_034721510.1

Subsystem: Tyrosine, Tryptophan, and Phenylalanine Metabolism